AGORA 1.03 Methylobacterium mesophilicum SR1.6/6: Lysine metabolism
Organism: Methylobacterium mesophilicum SR1.6/6
13 reactions and 11 genes.

- L-3-Aminobutyryl-CoA + H+ -> crotonoyl-CoA(4-) + Ammonium in the cytosol. 3-aminobutyryl-CoA ammonia-lyase, encoded by g.32388.CDS.1810.
- N2-Acetyl-L-aminoadipyl-delta-phosphate + NADPH -> N2-Acetyl-L-aminoadipate semialdehyde + NADP+ + phosphate in the cytosol. Lysine biosynthesis AAA pathway 2/AcetylCoA to Lysine, encoded by g.32388.CDS.1915.
- H2O + N6-Acetyl-LL-2,6-diaminoheptanedioate <-> LL-2,6-Diaminoheptanedioate + acetate in the cytosol. N-acetyl-L,L-diaminopimelate deacetylase (EC 3.5.1.47), encoded by g.32388.CDS.2340 or g.32388.CDS.1647.
- LL-2,6-Diaminoheptanedioate + 2-Oxoglutarate <-> L-glutamate(1-) + H2O + H+ + 2,3,4,5-Tetrahydrodipicolinate in the cytosol. L,L-diaminopimelate aminotransferase, no gene assigned.
- 2,3-Dihydrodipicolinate + H+ + NADPH <-> NADP+ + 2,3,4,5-Tetrahydrodipicolinate in the cytosol. Dihydrodipicolinate reductase (NADPH), reversible, no gene assigned.
- H2O + Succinyl-CoA + 2,3,4,5-Tetrahydrodipicolinate -> CoA + N-Succinyl-2-L-amino-6-oxoheptanedioate in the cytosol. tetrahydrodipicolinate succinylase (EC 2.3.1.117), encoded by g.32388.CDS.3850 or g.32388.CDS.3850.
- LL-2,6-Diaminoheptanedioate <-> meso-2,6-Diaminoheptanedioate in the cytosol. diaminopimelate epimerase (EC 5.1.1.7), encoded by g.32388.CDS.606.
- meso-2,6-Diaminoheptanedioate + H+ -> CO2 + L-lysinium(1+) in the cytosol. diaminopimelate decarboxylase (EC 4.1.1.20), encoded by g.32388.CDS.2461.
- L-lysinium(1+) <-> (3S)-3,6-Diaminohexanoate in the cytosol. Lysine 2,3-aminomutase (EC 5.4.3.2), encoded by g.32388.CDS.794.
- H+ + L-lysinium(1+) -> 1,5-Diaminopentane + CO2 in the cytosol. lysine decarboxylase (EC 4.1.1.18), encoded by g.32388.CDS.13.
- H2O + NAD+ + L-saccharopinate(1-) <-> 2-Oxoglutarate + H+ + L-lysinium(1+) + NADH in the cytosol. N6-(L-1,3-Dicarboxypropyl)-L-lysine:NAD+ oxidoreductase (EC 1.5.1.7), encoded by g.32388.CDS.2356.
- L-2-Amino-6-oxopimelate -> H2O + H+ + 2,3,4,5-Tetrahydrodipicolinate in the cytosol. L-2-Amino-6-oxopimelate conversion to 2,3,4,5-Tetrahydrodipicolinate (spontaneous), encoded by unknown gene.
- H2O + N-Succinyl-LL-2,6-diaminoheptanedioate -> LL-2,6-Diaminoheptanedioate + Succinate in the cytosol. succinyl-diaminopimelate desuccinylase (EC 3.5.1.18), encoded by g.32388.CDS.11.

Genes: g.32388.CDS.1810, g.32388.CDS.1915, g.32388.CDS.2340, g.32388.CDS.1647, g.32388.CDS.2461, g.32388.CDS.606, g.32388.CDS.794, g.32388.CDS.13, g.32388.CDS.2356, g.32388.CDS.11, g.32388.CDS.3850